Transport, extracellular in Mycolicibacterium fortuitum (part 1 of 2)
Subsystem of Mycobacterium_fortuitum_subsp_fortuitum_DSM_46621 (opencobra/cobratoolbox), a genome-scale metabolic model of Mycolicibacterium fortuitum. It holds 172 reactions and 112 genes.

- meso-2,6-Diaminoheptanedioate [extracellular space] + proton [extracellular space] <=> meso-2,6-Diaminoheptanedioate [cytosol] + proton [cytosol]. meso-2,6-Diaminoheptanedioate transport via proton symport, reversible, no gene assigned.
- 3-Hydroxyphenylacetate [extracellular space] + proton [extracellular space] <=> 3-Hydroxyphenylacetate [cytosol] + proton [cytosol]. 3-Hydroxyphenylacetate transport in via proton symport reversible, no gene assigned.
- (3,4-dihydroxyphenyl)acetate [extracellular space] + proton [extracellular space] <=> (3,4-dihydroxyphenyl)acetate [cytosol] + proton [cytosol]. (3,4-dihydroxyphenyl)acetate transport in via proton symport reversible, no gene assigned.
- L-dopa [extracellular space] + proton [extracellular space] => L-dopa [cytosol] + proton [cytosol]. L-Dopa transport in via proton symport, no gene assigned.
- 3-hydroxycinnamic acid [extracellular space] + proton [extracellular space] <=> 3-hydroxycinnamic acid [cytosol] + proton [cytosol]. 3-hydroxycinnamic acid transport in via proton symport reversible, no gene assigned.
- 3-methyl-2-oxopentanoate [extracellular space] + proton [extracellular space] <=> 3-methyl-2-oxopentanoate [cytosol] + proton [cytosol]. 3-Methyl-2-oxopentanoate transport via proton symport reversible, no gene assigned.
- 4-Aminobenzoate [extracellular space] + proton [extracellular space] => 4-Aminobenzoate [cytosol] + proton [cytosol]. 4-aminobenzoic acid transport via proton symport, no gene assigned.
- 4-hydroxybenzoate [extracellular space] + proton [extracellular space] <=> 4-hydroxybenzoate [cytosol] + proton [cytosol]. 4-Hydroxybenzoate transport via proton symport, no gene assigned.
- (4-hydroxyphenyl)acetaldehyde [extracellular space] + proton [extracellular space] <=> (4-hydroxyphenyl)acetaldehyde [cytosol] + proton [cytosol]. (4-hydroxyphenyl)acetaldehyde transport in via proton symport reversible, no gene assigned.
- 5-hydroxy-L-tryptophan [extracellular space] + proton [extracellular space] => 5-hydroxy-L-tryptophan [cytosol] + proton [cytosol]. L-Dopa transport in via proton symport, no gene assigned.
- acetaldehyde [extracellular space] <=> acetaldehyde [cytosol]. Acetaldehyde Reversible Transport, no gene assigned.
- N-acetyl-D-glucosamine [extracellular space] + Phosphoenolpyruvate [cytosol] => N-acetyl-D-glucosamine 6-phosphate(2-) [cytosol] + pyruvate [cytosol]. N-Acetyl-D-glucosamine transport via PEP:Pyr PTS, encoded by g.25575.CDS.2534 and g.25575.CDS.2200 and g.25575.CDS.1324 and g.25575.CDS.1324.
- acetate [extracellular space] <=> acetate [cytosol]. acetate transporter, no gene assigned.
- Adenosylcobalamin [extracellular space] + ATP [cytosol] + Water [cytosol] => Adenosylcobalamin [cytosol] + ADP [cytosol] + proton [cytosol] + hydrogenphosphate [cytosol]. Adenosylcobalamin transport via ABC system, encoded by unknown genes and g.25575.CDS.4027.
- L-alanyl-L-aspartate [extracellular space] + ATP [cytosol] + Water [cytosol] => ADP [cytosol] + L-alanyl-L-aspartate [cytosol] + proton [cytosol] + hydrogenphosphate [cytosol]. L-alanyl-L-aspartate transport via ABC system, encoded by g.25575.CDS.4468 or g.25575.CDS.463 or g.25575.CDS.4149.
- L-alanyl-L-glutamine [extracellular space] + ATP [cytosol] + Water [cytosol] => ADP [cytosol] + L-alanyl-L-glutamine [cytosol] + proton [cytosol] + hydrogenphosphate [cytosol]. L-alanyl-L-glutamine transport via ABC system, encoded by g.25575.CDS.4468 or g.25575.CDS.463 or g.25575.CDS.4149.
- L-alanyl-L-glutamate [extracellular space] + ATP [cytosol] + Water [cytosol] => ADP [cytosol] + L-alanyl-L-glutamate [cytosol] + proton [cytosol] + hydrogenphosphate [cytosol]. L-alanyl-L-glutamate transport via ABC system, encoded by g.25575.CDS.4468 or g.25575.CDS.463 or g.25575.CDS.4149.
- L-alanylglycine [extracellular space] + ATP [cytosol] + Water [cytosol] => ADP [cytosol] + L-alanylglycine [cytosol] + proton [cytosol] + hydrogenphosphate [cytosol]. L-alanylglycine transport via ABC system, encoded by g.25575.CDS.4468 or g.25575.CDS.463 or g.25575.CDS.4149.
- L-alanyl-L-histidine [extracellular space] + ATP [cytosol] + Water [cytosol] => ADP [cytosol] + L-alanyl-L-histidine [cytosol] + proton [cytosol] + hydrogenphosphate [cytosol]. L-alanyl-L-histidine transport via ABC system, encoded by g.25575.CDS.4468 or g.25575.CDS.463 or g.25575.CDS.4149.
- L-alanyl-L-leucine [extracellular space] + ATP [cytosol] + Water [cytosol] => ADP [cytosol] + L-alanyl-L-leucine [cytosol] + proton [cytosol] + hydrogenphosphate [cytosol]. L-alanyl-L-leucine transport via ABC system, encoded by g.25575.CDS.4468 or g.25575.CDS.463 or g.25575.CDS.4149.
- L-alanyl-L-threonine [extracellular space] + ATP [cytosol] + Water [cytosol] => ADP [cytosol] + L-alanyl-L-threonine [cytosol] + proton [cytosol] + hydrogenphosphate [cytosol]. L-alanyl-L-threonine transport via ABC system, encoded by g.25575.CDS.4468 or g.25575.CDS.463 or g.25575.CDS.4149.
- L-alanine [extracellular space] + proton [extracellular space] <=> L-alanine [cytosol] + proton [cytosol]. L-Alanine Reversible Transport via Proton Symport, no gene assigned.
- Allantoin [extracellular space] + proton [extracellular space] <=> Allantoin [cytosol] + proton [cytosol]. Allatoin transport in via proton symport, encoded by g.25575.CDS.77 or g.25575.CDS.3221 or g.25575.CDS.2086.
- D-Arabinose [extracellular space] <=> D-Arabinose [cytosol]. D-arabinose reversible transport, encoded by unknown gene.
- Arbutin [extracellular space] + Phosphoenolpyruvate [cytosol] => Arbutin 6-phosphate [cytosol] + pyruvate [cytosol]. arbutin transport via PEP:Pyr PTS, encoded by unknown genes and g.25575.CDS.2200 and g.25575.CDS.2534 and unknown gene.
- L-arabinose [extracellular space] + ATP [cytosol] + Water [cytosol] => ADP [cytosol] + L-arabinose [cytosol] + proton [cytosol] + hydrogenphosphate [cytosol]. L-arabinose transport via ABC system (EC 3.6.3.17), encoded by unknown genes and g.25575.CDS.170.
- L-argininium(1+) [extracellular space] + proton [extracellular space] <=> L-argininium(1+) [cytosol] + proton [cytosol]. L-arganine reversible transport via proton symport, no gene assigned.
- Arsenobetaine [extracellular space] + proton [extracellular space] <=> Arsenobetaine [cytosol] + proton [cytosol]. arsenobetaine transport in via proton symport, encoded by g.25575.CDS.4477.
- L-asparagine [extracellular space] + proton [extracellular space] <=> L-asparagine [cytosol] + proton [cytosol]. L-asparagine reversible transport via proton symport, no gene assigned.
- arsenite [extracellular space] <=> arsenite [cytosol]. arsenite transport via diffusion, encoded by g.25575.CDS.4645.
- arsenate [extracellular space] <=> arsenate [cytosol]. Arsenate transport via permease, encoded by g.25575.CDS.4645.
- L-aspartate(1-) [extracellular space] + proton [extracellular space] <=> L-aspartate(1-) [cytosol] + proton [cytosol]. L-aspartate reversible transport via proton symport, no gene assigned.
- ATP [cytosol] + butanesulfonate [extracellular space] + Water [cytosol] => ADP [cytosol] + butanesulfonate [cytosol] + proton [cytosol] + hydrogenphosphate [cytosol]. butanesulfonate transport via ABC system, encoded by (g.25575.CDS.4229 or g.25575.CDS.5169) and (g.25575.CDS.5299 or g.25575.CDS.4890 or g.25575.CDS.3357) and g.25575.CDS.4605.
- calcium(2+) [extracellular space] + proton [cytosol] => calcium(2+) [cytosol] + proton [extracellular space]. Calcium transport via proton antiport, irreversible, encoded by unknown gene.
- ATP [cytosol] + Cob(I)alamin [extracellular space] + Water [cytosol] => ADP [cytosol] + Cob(I)alamin [cytosol] + proton [cytosol] + hydrogenphosphate [cytosol]. Cob(1)alamin transport via ABC system (EC 3.6.3.33), encoded by g.25575.CDS.4027 and unknown genes.
- ATP [cytosol] + Cob(II)alamin [extracellular space] + Water [cytosol] => ADP [cytosol] + Cob(II)alamin [cytosol] + proton [cytosol] + hydrogenphosphate [cytosol]. Cob(II)alamin transport via ABC system, encoded by unknown gene and g.25575.CDS.4027 and unknown gene.
- ATP [cytosol] + Cadmium [cytosol] + Water [cytosol] => ADP [cytosol] + Cadmium [extracellular space] + proton [cytosol] + hydrogenphosphate [cytosol]. cadmium transport out via ABC system (EC 3.6.3.3, 3.6.3.46), encoded by g.25575.CDS.442 or g.25575.CDS.4807 or g.25575.CDS.683 or g.25575.CDS.277 or g.25575.CDS.5982.
- Cadmium [cytosol] + proton [extracellular space] + potassium [extracellular space] <=> Cadmium [extracellular space] + proton [cytosol] + potassium [cytosol]. cadmium transport out via antiport, reversible, encoded by g.25575.CDS.2613.
- potassium [extracellular space] <=> potassium [cytosol]. potassium transport via uniport reversible (facilitated diffusion), encoded by g.25575.CDS.1348 or g.25575.CDS.5103.
- proton [extracellular space] + potassium [cytosol] => proton [cytosol] + potassium [extracellular space]. potassium proton antiporter irreversible, encoded by g.25575.CDS.2004 or g.25575.CDS.1788 or g.25575.CDS.2161.
- ATP [cytosol] + Water [cytosol] + potassium [extracellular space] => ADP [cytosol] + proton [extracellular space] + potassium [cytosol] + hydrogenphosphate [cytosol]. H+/K+ Gastric/Non-Gastric P-ATPase And ABC ATPase (EC 3.6.3.10, 3.6.3.12), encoded by g.25575.CDS.4392 or g.25575.CDS.4780 or g.25575.CDS.4170.
- proton [extracellular space] + potassium [extracellular space] + Zinc [cytosol] <=> proton [cytosol] + potassium [cytosol] + Zinc [extracellular space]. Zinc transport out via antiport, encoded by g.25575.CDS.2613.
- ATP [cytosol] + Water [cytosol] + Zinc [extracellular space] => ADP [cytosol] + proton [cytosol] + hydrogenphosphate [cytosol] + Zinc [cytosol]. zinc transport via ABC system (EC 3.6.3.5), encoded by g.25575.CDS.5659 and g.25575.CDS.5176 and g.25575.CDS.5744.
- ATP [cytosol] + L-cysteinylglycine [extracellular space] + Water [cytosol] => ADP [cytosol] + L-cysteinylglycine [cytosol] + proton [cytosol] + hydrogenphosphate [cytosol]. L-cysteinylglycine transport via ABC system, encoded by g.25575.CDS.4468 or g.25575.CDS.463 or g.25575.CDS.4149.
- carbon dioxide [extracellular space] <=> carbon dioxide [cytosol]. CO2 Transporter via Diffusion, encoded by unknown gene.
- Co2+ [cytosol] <=> Co2+ [extracellular space]. cobalt transport in/out via permease (no H+), encoded by g.25575.CDS.4077 or g.25575.CDS.1623.
- cytosine [extracellular space] + proton [extracellular space] <=> cytosine [cytosol] + proton [cytosol]. cytosine transport inout via proton symporter, encoded by g.25575.CDS.2086 or g.25575.CDS.3221 or g.25575.CDS.77.
- L-cysteine [extracellular space] + proton [extracellular space] <=> L-cysteine [cytosol] + proton [cytosol]. L-cysteine reversible transport via proton symport, no gene assigned.
- D-alanine [extracellular space] + proton [extracellular space] <=> D-alanine [cytosol] + proton [cytosol]. D-Alanine Transport via Proton Symport, encoded by g.25575.CDS.516 or (unknown gene and g.25575.CDS.516).
- Deoxycytidine [extracellular space] + proton [extracellular space] <=> Deoxycytidine [cytosol] + proton [cytosol]. deoxycytidine transport in via proton symport reversible, no gene assigned.
- 2,3-dihydroxicinnamic acid [extracellular space] + proton [extracellular space] <=> 2,3-dihydroxicinnamic acid [cytosol] + proton [cytosol]. 2,3-dihydroxicinnamic acid transport in via proton symport reversible, no gene assigned.
- 3-(2,3-Dihydroxyphenyl)propanoate [extracellular space] + proton [extracellular space] <=> 3-(2,3-Dihydroxyphenyl)propanoate [cytosol] + proton [cytosol]. 3-(2,3-Dihydroxyphenyl)propanoate transport in via proton symport reversible, no gene assigned.
- dopaminium(1+) [cytosol] + proton [cytosol] => dopaminium(1+) [extracellular space] + proton [extracellular space]. Dopamine transport out via proton symport, no gene assigned.
- proton [extracellular space] + D-serine [extracellular space] <=> proton [cytosol] + D-serine [cytosol]. d_Serine transport via proton symport, encoded by g.25575.CDS.516.
- etha [extracellular space] + proton [extracellular space] => Ethanolamine [cytosol] + proton [cytosol]. Ethanolamine transport in via proton symport, encoded by g.25575.CDS.5286.
- ATP [cytosol] + ethanesulfonate [extracellular space] + Water [cytosol] => ADP [cytosol] + ethanesulfonate [cytosol] + proton [cytosol] + hydrogenphosphate [cytosol]. ethanesulfonate transport via ABC system, encoded by (g.25575.CDS.4229 or g.25575.CDS.5169) and g.25575.CDS.4605 and (g.25575.CDS.3357 or g.25575.CDS.4890 or g.25575.CDS.5299).
- ethanol [extracellular space] <=> ethanol [cytosol]. Ethanol Reversible Transport, no gene assigned.
- ATP [cytosol] + Fe2+ [extracellular space] + Water [cytosol] => ADP [cytosol] + Fe2+ [cytosol] + proton [cytosol] + hydrogenphosphate [cytosol]. iron (II) transport via ABC system, no gene assigned.
- 2 Fe2+ + proton + Nicotinamide adenine dinucleotide <=> 2 Fe3+ + Nicotinamide adenine dinucleotide - reduced in the cytosol. Fe2 NAD oxidoreductase, encoded by g.25575.CDS.2259 or g.25575.CDS.5008.
- ATP [cytosol] + Fe3+ [extracellular space] + Water [cytosol] => ADP [cytosol] + Fe3+ [cytosol] + proton [cytosol] + hydrogenphosphate [cytosol]. iron (III) transport via ABC system (EC 3.6.3.30), encoded by unknown gene.
- Fe3+ [extracellular space] => Fe3+ [cytosol]. iron III transport, encoded by g.25575.CDS.4635 and (g.25575.CDS.4550 or g.25575.CDS.2549).
- ATP [cytosol] + 2 Citrate [extracellular space] + Fe3+ [extracellular space] + Water [cytosol] => ADP [cytosol] + 2 Citrate [cytosol] + Fe3+ [cytosol] + proton [cytosol] + hydrogenphosphate [cytosol]. iron (III) dicitrate transport via ABC system, encoded by g.25575.CDS.832 or g.25575.CDS.4126.
- D-Fructose [extracellular space] + Phosphoenolpyruvate [cytosol] => D-Fructose 1-phosphate [cytosol] + pyruvate [cytosol]. D-fructose transport via PEP:Pyr PTS, encoded by g.25575.CDS.2550 and g.25575.CDS.2200 and g.25575.CDS.2550 and g.25575.CDS.2534 and g.25575.CDS.2550.
- galactitol [extracellular space] + Phosphoenolpyruvate [cytosol] => Galactitol 1-phosphate [cytosol] + pyruvate [cytosol]. Galactitol transport via PEP:Pyr PTS, encoded by unknown genes and g.25575.CDS.2534 and unknown gene and g.25575.CDS.2200.
- D-Glucosamine [extracellular space] + Phosphoenolpyruvate [cytosol] => D-Glucosamine 6-phosphate [cytosol] + pyruvate [cytosol]. D-glucosamine transport via PEP:Pyr PTS, encoded by g.25575.CDS.2534 and g.25575.CDS.2200.
- glycolaldehyde [extracellular space] <=> glycolaldehyde [cytosol]. Glycoaldehydye reversible transport, no gene assigned.
- ATP [cytosol] + D-glucose [extracellular space] + Water [cytosol] => ADP [cytosol] + D-glucose [cytosol] + proton [cytosol] + hydrogenphosphate [cytosol]. D-glucose transport via ABC system (EC 3.6.3.17), encoded by g.25575.CDS.170 and unknown genes.
- D-glucose [extracellular space] + Phosphoenolpyruvate [cytosol] => D-Glucose 6-phosphate [cytosol] + pyruvate [cytosol]. D-glucose transport via PEP:Pyr PTS, encoded by unknown gene and g.25575.CDS.2534 and unknown genes and g.25575.CDS.2200.
- D-glucose [extracellular space] + proton [extracellular space] => D-glucose [cytosol] + proton [cytosol]. D-glucose transport in via proton symport, encoded by g.25575.CDS.421.
- ATP [cytosol] + L-glutamine [extracellular space] + Water [cytosol] => ADP [cytosol] + L-glutamine [cytosol] + proton [cytosol] + hydrogenphosphate [cytosol]. L-glutamine transport via ABC system (EC 3.6.3.21), encoded by unknown genes and g.25575.CDS.5960.
- L-glutamine [extracellular space] + proton [extracellular space] <=> L-glutamine [cytosol] + proton [cytosol]. L-glutamine reversible transport via proton symport, no gene assigned.
- L-glutamate(1-) [extracellular space] + proton [extracellular space] <=> L-glutamate(1-) [cytosol] + proton [cytosol]. L-glutamate transport via proton symport, reversible, no gene assigned.
- ATP [cytosol] + Glycyl-L-asparagine [extracellular space] + Water [cytosol] => ADP [cytosol] + Glycyl-L-asparagine [cytosol] + proton [cytosol] + hydrogenphosphate [cytosol]. Glycyl-L-asparagine transport via ABC system, encoded by g.25575.CDS.4468 or g.25575.CDS.463 or g.25575.CDS.4149.
- ATP [cytosol] + Glycyl-L-aspartate [extracellular space] + Water [cytosol] => ADP [cytosol] + Glycyl-L-aspartate [cytosol] + proton [cytosol] + hydrogenphosphate [cytosol]. Glycyl-L-aspartate transport via ABC system, encoded by g.25575.CDS.4468 or g.25575.CDS.463 or g.25575.CDS.4149.
- ATP [cytosol] + glycine betaine [extracellular space] + Water [cytosol] => ADP [cytosol] + glycine betaine [cytosol] + proton [cytosol] + hydrogenphosphate [cytosol]. Glycine betaine transport via ABC system, encoded by g.25575.CDS.3081 or g.25575.CDS.5081 or g.25575.CDS.3274.
- glycine betaine [extracellular space] + proton [extracellular space] <=> glycine betaine [cytosol] + proton [cytosol]. Glycine betaine transport via proton symport, reversible, encoded by g.25575.CDS.4477.
- ATP [cytosol] + Glycerol 3-phosphate [extracellular space] + Water [cytosol] => ADP [cytosol] + Glycerol 3-phosphate [cytosol] + proton [cytosol] + hydrogenphosphate [cytosol]. sn-Glycerol 3-phosphate transport via ABC system (EC 3.6.3.20), encoded by g.25575.CDS.4148.
- Glycerol 3-phosphate [extracellular space] + proton [extracellular space] <=> Glycerol 3-phosphate [cytosol] + proton [cytosol]. glycerol-3-phosphate transport in via proton symport, encoded by g.25575.CDS.5560.
- ATP [cytosol] + Gly-Cys [extracellular space] + Water [cytosol] => ADP [cytosol] + Gly-Cys [cytosol] + proton [cytosol] + hydrogenphosphate [cytosol]. Gly-Cys ABC transporter, encoded by g.25575.CDS.4468 or g.25575.CDS.463 or g.25575.CDS.4149.
- Glycerol [cytosol] <=> Glycerol [extracellular space]. Glycerol Transport via Channel, no gene assigned.
- ATP [cytosol] + Glycyl-L-glutamine [extracellular space] + Water [cytosol] => ADP [cytosol] + Glycyl-L-glutamine [cytosol] + proton [cytosol] + hydrogenphosphate [cytosol]. Glycyl-L-glutamine transport via ABC system, encoded by g.25575.CDS.4468 or g.25575.CDS.463 or g.25575.CDS.4149.
- ATP [cytosol] + Glycyl-L-glutamate [extracellular space] + Water [cytosol] => ADP [cytosol] + Glycyl-L-glutamate [cytosol] + proton [cytosol] + hydrogenphosphate [cytosol]. Glycyl-L-glutamate transport via ABC system, encoded by g.25575.CDS.4468 or g.25575.CDS.463 or g.25575.CDS.4149.
- Glycylleucine [extracellular space] + proton [extracellular space] => Glycylleucine [cytosol] + proton [cytosol]. Transport of Glycylleucine by the Apical Pept1 Amino Acid Transporters, encoded by g.25575.CDS.4468 or g.25575.CDS.463 or g.25575.CDS.4149.
- ATP [cytosol] + Glycyl-L-methionine [extracellular space] + Water [cytosol] => ADP [cytosol] + Glycyl-L-methionine [cytosol] + proton [cytosol] + hydrogenphosphate [cytosol]. Glycyl-L-methionine transport via ABC system, encoded by g.25575.CDS.4468 or g.25575.CDS.463 or g.25575.CDS.4149.
- ATP [cytosol] + Glycylphenylalanine [extracellular space] + Water [cytosol] => ADP [cytosol] + Glycylphenylalanine [cytosol] + proton [cytosol] + hydrogenphosphate [cytosol]. Glycyl-L-phenylalanine transport via ABC system, encoded by g.25575.CDS.4468 or g.25575.CDS.463 or g.25575.CDS.4149.
- ATP [cytosol] + Glycylproline [extracellular space] + Water [cytosol] => ADP [cytosol] + Glycylproline [cytosol] + proton [cytosol] + hydrogenphosphate [cytosol]. Glycyl-L-proline transport via ABC system, encoded by g.25575.CDS.4468 or g.25575.CDS.463 or g.25575.CDS.4149.
- ATP [cytosol] + Glycyl-L-tyrosine [extracellular space] + Water [cytosol] => ADP [cytosol] + Glycyl-L-tyrosine [cytosol] + proton [cytosol] + hydrogenphosphate [cytosol]. Glycyl-L-tyrosine transport via ABC system, encoded by g.25575.CDS.4468 or g.25575.CDS.463 or g.25575.CDS.4149.